One subsystem of nvulgaris (SophiaSantos/DesignOptimizationMicrobialCommunities), a genome-scale metabolic model of an organism or community that the file does not name: 4 reactions.
The model file names no subsystems; reactions are grouped by the subsystem or pathway that their identifiers have in BiGG, VMH, KEGG or MetaCyc, so a group may be only a fragment of its pathway.

1. 2Ferricytochromec+Nitrite+H2O=>2Ferrocytochromec+Nitrate+2H+(perip)
   2 ficytC_Ferricytochrome c_C42H44FeN8O8S2R4 [CYTOPLASMIC] + no2 Nitrite [periplasmic] + h2o H2O [CYTOPLASMIC] → 2 focytcc553_Ferrocytochrome c_C42H44FeN8O8S2R4 [CYTOPLASMIC] + 2 h H+ [periplasmic] + no3 Nitrate [periplasmic]

2. CO2+H2O=>HCO3-+H+
   co2 CO2 + h2o H2O → hco3 HCO3- + h H+  (CYTOPLASMIC)

3. Nitrite+3NADPH+3H+=>Ammonia+3NADP++2H2O
   3 nadph NADPH + 3 h H+ + no2 Nitrite → 3 nadp NADP+ + nh4 Ammonia + 2 h2o H2O  (CYTOPLASMIC)

4. Carbamate=>Ammonia+CO2
   cbm Carbamate → nh4 Ammonia + co2 CO2  (CYTOPLASMIC)

Subsystem: Nitrogen metabolism